MetaCyc:starch biosynthesis in an organism or community that the file does not name
Subsystem of Model Exported from COBRA Toolbox (emilpaulitz/PCM), a genome-scale metabolic model of an organism or community that the file does not name. It holds 12 reactions and 7 genes.

1. G1P adenylyltransferase (AGPase_h_EXP_1), EC 2.7.7.27
   Adenosine 5-triphosphate + H+, proton + Glucose 1-phosphate + 0.208674 prot_G00033 + 0.227731 prot_G00620 -> Diphosphate, Pyrophosphate + ADP-Glucose  (chloroplast)
   Genes: ATJea_1G14490 and ATJea_2G21410
   Rhea 12120, 12121; KEGG R00948; MetaNetX MNXR145051

2. G1P adenylyltransferase (AGPase_h_EXP_2), EC 2.7.7.27
   Adenosine 5-triphosphate + H+, proton + Glucose 1-phosphate + 0.208674 prot_G00033 + 0.225247 prot_G01429 -> Diphosphate, Pyrophosphate + ADP-Glucose  (chloroplast)
   Genes: ATJea_1G14490 and ATJea_5G26910
   Rhea 12120, 12121; KEGG R00948; MetaNetX MNXR145051

3. G1P adenylyltransferase (AGPase_h_EXP_3), EC 2.7.7.27
   Adenosine 5-triphosphate + H+, proton + Glucose 1-phosphate + 0.227731 prot_G00620 + 0.220574 prot_G01423 -> Diphosphate, Pyrophosphate + ADP-Glucose  (chloroplast)
   Genes: ATJea_2G21410 and ATJea_5G47420
   Rhea 12120, 12121; KEGG R00948; MetaNetX MNXR145051

4. G1P adenylyltransferase (AGPase_h_EXP_4), EC 2.7.7.27
   Adenosine 5-triphosphate + H+, proton + Glucose 1-phosphate + 0.220574 prot_G01423 + 0.225247 prot_G01429 -> Diphosphate, Pyrophosphate + ADP-Glucose  (chloroplast)
   Genes: ATJea_5G26910 and ATJea_5G47420
   Rhea 12120, 12121; KEGG R00948; MetaNetX MNXR145051

5. G1P adenylyltransferase (AGPase_h_EXP_5), EC 2.7.7.27
   Adenosine 5-triphosphate + H+, proton + Glucose 1-phosphate + 0.208674 prot_G00033 + 0.268301 prot_P55230 -> Diphosphate, Pyrophosphate + ADP-Glucose  (chloroplast)
   Genes: ATJea_1G14490 and At1g27680
   Rhea 12120, 12121; KEGG R00948; MetaNetX MNXR145051

6. G1P adenylyltransferase (AGPase_h_EXP_6), EC 2.7.7.27
   Adenosine 5-triphosphate + H+, proton + Glucose 1-phosphate + 0.220574 prot_G01423 + 0.268301 prot_P55230 -> Diphosphate, Pyrophosphate + ADP-Glucose  (chloroplast)
   Genes: ATJea_5G47420 and At1g27680
   Rhea 12120, 12121; KEGG R00948; MetaNetX MNXR145051

7. Phosphoglucomutase (PGM_h), EC 5.4.2.2
   beta-D-glucose 6-phosphate + 0.0395638 prot_G01317 -> Glucose 1-phosphate  (chloroplast)
   Genes: ATJea_5G50700
   KEGG R08639; MetaNetX MNXR145962

8. Phosphoglucomutase (reversible) (PGM_h_REV), EC 5.4.2.2
   Glucose 1-phosphate + 0.11664 prot_G01317 -> beta-D-glucose 6-phosphate  (chloroplast)
   Genes: ATJea_5G50700
   KEGG R08639; MetaNetX MNXR145962

9. alpha-D-glucose 1,6-phosphomutase (R08639), EC 5.4.2.2
   2 H+, proton + Glucose 1-phosphate + 0.11664 prot_G01317 -> D-Glucose 6-phosphate  (chloroplast)
   Genes: ATJea_5G50700
   KEGG R08639; MetaNetX MNXR145962

10. alpha-D-glucose 1,6-phosphomutase (reversible) (R08639_REV), EC 5.4.2.2
   D-Glucose 6-phosphate + 0.0395638 prot_G01317 -> 2 H+, proton + Glucose 1-phosphate  (chloroplast)
   Genes: ATJea_5G50700
   KEGG R08639; MetaNetX MNXR145962

11. alpha-D-Glucose 6-phosphate ketol-isomerase (R02740), EC 5.3.1.9
   alpha-D-Glucose 6-phosphate + 0.00466817 prot_G01153 -> D-Fructose 6-phosphate  (chloroplast)
   Genes: ATJea_4G31440
   Rhea 11816, 11817; KEGG R02740; MetaNetX MNXR197739

12. alpha-D-Glucose 6-phosphate ketol-isomerase (reversible) (R02740_REV), EC 5.3.1.9
   D-Fructose 6-phosphate + 0.0239154 prot_G01153 -> alpha-D-Glucose 6-phosphate  (chloroplast)
   Genes: ATJea_4G31440
   Rhea 11816, 11817; KEGG R02740; MetaNetX MNXR197739